One subsystem of AGORA2 Staphylococcus aureus subsp aureus CIG149, a genome-scale metabolic model of Staphylococcus aureus subsp aureus CIG149, version 2.01: 22 reactions and 23 genes.

1. aconitase (half-reaction A, Citrate hydro-lyase), EC 4.2.1.3
   Citrate <-> cis-Aconitate + H2O  (cytosol)
   Genes: DH47_RS13905 and unknown gene
   MetaNetX MNXR443

2. aconitase (half-reaction B, Isocitrate hydro-lyase), EC 4.2.1.3
   cis-Aconitate + H2O <-> Isocitrate  (cytosol)
   Genes: unknown gene and DH47_RS13905
   MetaNetX MNXR30609

3. isocitrate dehydrogenase NAD irreversible
   Isocitrate + NAD+ -> 2-Oxoglutarate + CO2 + NADH  (cytosol)

4. 2-oxoglutarate synthase (rev), EC 1.2.7.3
   CO2 + Reduced ferredoxin + Succinyl-CoA <-> 2-Oxoglutarate + CoA + Oxidized ferredoxin + H+  (cytosol)
   Genes: DH47_RS13455 or DH47_RS13460
   MetaNetX MNXR84838

5. 2-oxoglutarate dehydrogenase, EC 1.2.4.2
   2-Oxoglutarate + H+ + Thiamine diphosphate -> 3-Carboxy-1-hydroxypropyl-ThPP + CO2  (cytosol)
   Genes: 931453.3.1992_12.peg or 931453.3.1993_11.peg
   MetaNetX MNXR70375

6. 3-Carboxy-1-hydroxypropyl-ThPP:lipoamide, EC 1.2.4.2
   3-Carboxy-1-hydroxypropyl-ThPP + lipoamide <-> S-Succinyldihydrolipoamide + Thiamine diphosphate  (cytosol)
   Genes: 931453.3.1992_12.peg or 931453.3.1993_11.peg
   MetaNetX MNXR79613

7. Isocitrate Dehydrogenase (NADP), EC 1.1.1.42
   Isocitrate + NADP+ -> 2-Oxoglutarate + CO2 + NADPH  (cytosol)
   Genes: 931453.3.2372_7.peg

8. Oxaloacetate synthase, reversible, EC 2.3.3.1, 2.3.3.3, 4.1.3.7
   Citrate + CoA + H+ <-> Acetyl-CoA + H2O + Oxaloacetate  (cytosol)
   Genes: 931453.3.2373.peg
   MetaNetX MNXR1298

9. Malate Dehydrogenase, EC 1.1.1.299, 1.1.1.37
   L-malate + NAD+ <-> H+ + NADH + Oxaloacetate  (cytosol)
   Genes: 931453.3.429_38.peg or 931453.3.777_38.peg
   Rhea 21435; KEGG R00342; MetaNetX MNXR101439

10. phosphoenolpyruvate carboxykinase, EC 4.1.1.49
   ATP + Oxaloacetate -> ADP + CO2 + Phosphoenolpyruvate  (cytosol)
   Genes: 931453.3.2470_20.peg

11. succinate dehyrdogenase, EC 1.3.99.1
   FADH2 + Ubiquinone-8 <-> FAD + Ubiquinol-8  (cytosol)
   Genes: (DH47_RS12770 and DH47_RS12775) or DH47_RS12765
   MetaNetX MNXR84240

12. fumarate reductase, EC 1.3.99.1
   Fumarate + Ubiquinol-8 -> Ubiquinone-8 + Succinate  (cytosol)

13. succinate dehydrogenase, EC 1.3.5.2
   FAD + Succinate <-> FADH2 + Fumarate  (cytosol)
   Genes: DH47_RS12770 and DH47_RS12765 and DH47_RS12775
   MetaNetX MNXR82874

14. Fumarase, EC 4.2.1.2
   Fumarate + H2O <-> L-malate  (cytosol)
   Genes: 931453.3.2587_36.peg
   Rhea 12463; KEGG R01082; MetaNetX MNXR99705

15. (S)-Malate:FAD oxidoreductase, irreversible
   FAD + L-malate -> FADH2 + Oxaloacetate  (cytosol)
   Genes: DH47_RS05535 or DH47_RS06615

16. Malate dehydrogenase (ubiquinone 8 as acceptor), EC 1.1.5.4
   L-malate + Ubiquinone-8 -> Oxaloacetate + Ubiquinol-8  (cytosol)
   Genes: 931453.3.202_40.peg
   MetaNetX MNXR69427

17. Malate dehydrogenase (menaquinone 8 as acceptor), EC 1.1.5.4
   L-malate + Menaquinone 8 -> Menaquinol 8 + Oxaloacetate  (cytosol)
   Genes: 931453.3.202_40.peg
   MetaNetX MNXR26688

18. malic enzyme (NAD), EC 1.1.1.38
   L-malate + NAD+ -> CO2 + NADH + Pyruvate  (cytosol)
   Genes: DH47_RS11365
   MetaNetX MNXR3470

19. succinate dehydrogenase (irreversible), EC 1.3.5.2
   Ubiquinone-8 + Succinate -> Fumarate + Ubiquinol-8  (cytosol)
   Genes: 931453.3.1697_32.peg or 931453.3.1698_27.peg or 931453.3.1699_28.peg
   MetaNetX MNXR69008

20. succinate dehydrogenase (irreversible) (menaquinone8)
   Menaquinone 8 + Succinate -> Fumarate + Menaquinol 8  (cytosol)
   Genes: 931453.3.1697_32.peg or 931453.3.1698_27.peg or 931453.3.1699_28.peg

21. succinyl-CoA synthetase (ADP-forming), EC 6.2.1.5
   ATP + CoA + Succinate <-> ADP + phosphate + Succinyl-CoA  (cytosol)
   Genes: 931453.3.1793_21.peg or 931453.3.1794_20.peg
   MetaNetX MNXR4958

22. succinyl-CoA:enzyme N6-(dihydrolipoyl)lysine S-succinyltransferase, irreversible
   dihydrolipoamide + Succinyl-CoA -> S-Succinyldihydrolipoamide + CoA  (cytosol)
   Genes: 931453.3.1992_12.peg or 931453.3.1993_11.peg

Genes: 931453.3.1992_12.peg, 931453.3.1993_11.peg, DH47_RS13905, 931453.3.2587_36.peg, 931453.3.2372_7.peg, DH47_RS05535, DH47_RS06615, 931453.3.429_38.peg, 931453.3.777_38.peg, 931453.3.202_40.peg, DH47_RS11365, 931453.3.2373.peg, DH47_RS13455, DH47_RS13460, 931453.3.2470_20.peg, DH47_RS12770, DH47_RS12765, DH47_RS12775, 931453.3.1697_32.peg, 931453.3.1698_27.peg, 931453.3.1699_28.peg, 931453.3.1793_21.peg, 931453.3.1794_20.peg

Subsystem: Citric acid cycle